CoA synthesis in Blautia hydrogenotrophica DSM 10507
Subsystem of AGORA2 Blautia hydrogenotrophica DSM 10507, a genome-scale metabolic model of Blautia hydrogenotrophica DSM 10507, version 2.01. It holds 10 reactions and 9 genes.

reaction | equation | compartment | EC | gene rule | PMID
acyl-carrier protein synthase | apoprotein + CoA -> acyl carrier protein + H+ + adenosine 3,5-bismonophosphate(4-) | cytosol | 2.7.8.7 | - | -
3-methyl-2-oxobutanoate hydroxymethyltransferase | 3-methyl-2-oxobutanoate + H2O + 5,10-Methylenetetrahydrofolate -> 2-Dehydropantoate + 5,6,7,8-Tetrahydrofolate | cytosol | 2.1.2.11 | 476272.5.1823.peg or 476272.5.2657.peg | -
2-dehydropantoate 2-reductase | 2-Dehydropantoate + H+ + NADPH -> NADP+ + (R)-Pantoate | cytosol | 1.1.1.169 | 476272.5.2202.peg or 476272.5.2659.peg | -
Pantothenate Kinase | ATP + (R)-Pantothenate -> D-4-Phosphopantothenate + ADP + H+ | cytosol | 2.7.1.33 | 476272.5.701_9.peg | -
Phosphopantothenate-Cysteine Ligase | D-4-Phosphopantothenate + ATP + L-cysteine -> N-((R)-4-Phosphopantothenoyl)-L-cysteine + AMP + H+ + Diphosphate | cytosol | 6.3.2.-, 6.3.2.5 | 476272.5.peg.699 | -
Phosphopantothenoylcysteine Decarboxylase | N-((R)-4-Phosphopantothenoyl)-L-cysteine + H+ -> CO2 + Pantetheine 4-phosphate | cytosol | 4.1.1.36 | 476272.5.699.peg | -
Phosphopantetheine Adenylyltransferase (Ec 2.7.7.3) | ATP + H+ + Pantetheine 4-phosphate -> Dephospho-CoA + Diphosphate | cytosol | - | 476272.5.256_15.peg | -
Dephospho Coenzyme A Kinase | ATP + Dephospho-CoA -> ADP + CoA + H+ | cytosol | 2.7.1.24 | 476272.5.755_12.peg | -
ATP:Pantothenate 4-Phosphotransferase | ATP + pantetheine <-> ADP + H+ + Pantetheine 4-phosphate | cytosol | 2.7.1.33 | 476272.5.701_9.peg | -
(R)-4-Phosphopantothenate:L-Cysteine Ligase Ec:6.3.2.5 | D-4-Phosphopantothenate + CTP + L-cysteine -> N-((R)-4-Phosphopantothenoyl)-L-cysteine + CMP + H+ + Diphosphate | cytosol | 6.3.2.5 | 476272.5.699.peg | -